One subsystem of 315405.105 (emmamglass/ProbioticsAndWomensHealth), a genome-scale metabolic model of Streptococcus gallolyticus: 12 reactions and 18 genes.
The model file names no subsystems; reactions are grouped by the subsystem or pathway that their identifiers have in BiGG, VMH, KEGG or MetaCyc, so a group may be only a fragment of its pathway.
The model names genes by KEGG entries, such as halk:CUU95_12670. These are probably homologs, not this organism's own genes.

1. UDP-N-acetylmuramoyl-L-alanyl-D-glutamyl-meso-2,6-diaminopimeloyl-D-alanyl-D-alanine synthetase, EC 6.3.2.10, 6.3.2.15
   Ala-Ala + UDP-N-acetylmuramoyl-L-alanyl-D-gamma-glutamyl-meso-2-6-diaminopimelate + ATP <=> ADP + Phosphate + UDP-N-acetylmuramoyl-L-alanyl-D-glutamyl-6-carboxy-L-lysyl-D-alanyl- D-alanine + H+  (cytosol)
   Genes: halk:CUU95_12670 or sgg:SGGBAA2069_c05980 or slac:SKTS_14590

2. Acetyl-L,L-diaminopimelate aminotransferase, EC 2.6.1.-
   2-Oxoglutarate + N-acetyl-LL-2,6-diaminopimelate <=> L-2-Acetamido-6-oxopimelate + L-Glutamate  (cytosol)
   Genes: sga:GALLO_0021

3. 2-Aminoadipic Aminotransferase, EC 2.6.1.39
   L-2-Aminoadipate + 2-Oxoglutarate <=> 2-Oxoadipate + L-Glutamate  (cytosol)
   Genes: hhl:Halha_1641 or csb:CLSA_c11430 or psor:RSJ16_02955 or cck:Ccar_08480

4. N-Succinyl-L-2,6-Diaminoheptanedioate:2-Oxoglutarate Amino-Transferase, EC 2.6.1.17
   2-Oxoglutarate + N-Succinyl-L-2,6-diaminopimelate <=> L-Glutamate + N-Succinyl-L-2-amino-6-oxopimelate  (cytosol)
   Genes: sgg:SGGBAA2069_c06370

5. Succinyl-Coa:2,3,4,5-Tetrahydropyridine-2,6-Dicarboxylate N-Succinyltransferase, EC 2.3.1.117
   Succinyl-CoA + tetrahydrodipicolinate + H2O <=> N-Succinyl-L-2-amino-6-oxopimelate + CoA  (cytosol)
   Genes: stb:SGPB_1890

6. Acetyl-CoA:L-2,3,4,5-tetrahydrodipicolinate N2-acetyltransferase, EC 2.3.1.89
   H2O + Acetyl-CoA + tetrahydrodipicolinate <=> L-2-Acetamido-6-oxopimelate + CoA  (cytosol)
   Genes: pta:HPL003_26085

7. N-Succinyl-LL-2,6-diaminoheptanedioate amidohydrolase, EC 3.5.1.18
   N-Succinyl-L-2,6-diaminopimelate + H2O <=> LL-2,6-Diaminopimelate + Succinate  (cytosol)
   Genes: sgg:SGGBAA2069_c18030 or stc:str1127 or lacy:A4V08_35160

8. N6-Acetyl-LL-2,6-diaminoheptanedioate amidohydrolase, EC 3.5.1.47
   N-acetyl-LL-2,6-diaminopimelate + H2O <=> LL-2,6-Diaminopimelate + Acetate  (cytosol)
   Genes: sga:GALLO_2096

9. LL-2,6-Diaminoheptanedioate 2-epimerase, EC 5.1.1.7
   LL-2,6-Diaminopimelate <=> meso-2,6-Diaminopimelate  (cytosol)

10. DAP-decarboxylase, EC 4.1.1.20
   meso-2,6-Diaminopimelate + H+ => CO2 + L-Lysine  (cytosol)
   Genes: sgg:SGGBAA2069_c17670 or caer:CSV91_01285

11. (S)-2,3,4,5-tetrahydropyridine-2,6-dicarboxylate:NAD(P)+ oxidoreductase, EC 1.3.1.26
   NAD + tetrahydrodipicolinate <=> Dihydrodipicolinate + NADH + H+  (cytosol)
   Genes: sga:GALLO_1303

12. (S)-2,3,4,5-tetrahydropyridine-2,6-dicarboxylate:NAD(P)+ oxidoreductase, EC 1.3.1.26
   NADP + tetrahydrodipicolinate <=> NADPH + H+ + Dihydrodipicolinate  (cytosol)
   Genes: sga:GALLO_1303

Subsystem: Lysine biosynthesis